Fatty Acid  Biosynthesis in Saccharomyces cerevisiae S288C
Subsystem of iND750_with_groups (cnapy-org/metabolic-pathway-maps), a genome-scale metabolic model of Saccharomyces cerevisiae S288C. It holds 63 reactions and 21 genes.

- Dodecanoate (n-C12:0) + ATP + Coenzyme A <-> AMP + Dodecanoyl-CoA (n-C12:0CoA) + Diphosphate in the peroxisome/glyoxysome. Fatty acid  CoA ligase  dodecanoate   peroxisomal (EC 6.2.1.3), encoded by FAA2 [YER015W].
- H2O + Octadecanoyl-ACP (n-C18:0ACP) <-> Acyl carrier protein + H+ + Octadecanoate (n-C18:0) in the cytosol. Fatty acyl ACP hydrolase (EC 3.1.2.14), encoded by FAS1 [YKL182W] and FAS2 [YPL231W].
- H2O + Myristoyl-ACP (n-C14:0ACP) <-> Acyl carrier protein + H+ + Tetradecanoate (n-C14:0) in the cytosol. Fatty-acyl-ACP hydrolase (EC 3.1.2.14), encoded by FAS1 [YKL182W] and FAS2 [YPL231W].
- Acetyl-CoA + Acyl carrier protein <-> Coenzyme A + Acetyl-ACP in the cytosol. Acetyl-CoA ACP transacylase (EC 2.3.1.-, 2.3.1.179, 2.3.1.180), encoded by FAS1 [YKL182W] and FAS2 [YPL231W].
- H2O + Octadecynoyl ACP n C182ACP <-> Acyl carrier protein + H+ + Octadecadienoate n C182 in the cytosol. Fatty acyl ACP hydrolase, encoded by FAS1 [YKL182W] and FAS2 [YPL231W].
- H2O + Palmitoyl-ACP (n-C16:0ACP) <-> Acyl carrier protein + Hexadecanoate (n-C16:0) + H+ in the cytosol. Fatty-acyl-ACP hydrolase (EC 3.1.2.14), encoded by FAS1 [YKL182W] and FAS2 [YPL231W].
- H2O + Cis-tetradec-7-enoyl-[acyl-carrier protein] (n-C14:1) <-> Acyl carrier protein + Tetradecenoate (n-C14:1) + H+ in the cytosol. Fatty-acyl-ACP hydrolase (EC 3.1.2.14), encoded by FAS1 [YKL182W] and FAS2 [YPL231W].
- H2O + Cis-octadec-11-enoyl-[acyl-carrier protein] (n-C18:1) <-> H+ + Octadecenoate (n-C18:1) + Acyl carrier protein in the cytosol. Fatty acyl ACP hydrolase (EC 3.1.2.14), encoded by FAS1 [YKL182W] and FAS2 [YPL231W].
- H2O + Cis-hexadec-9-enoyl-[acyl-carrier protein] (n-C16:1) <-> Acyl carrier protein + H+ + Hexadecenoate (n-C16:1) in the cytosol. Fatty-acyl-ACP hydrolase (EC 3.1.2.14), encoded by FAS1 [YKL182W] and FAS2 [YPL231W].
- H2O + Dodecanoyl-ACP (n-C12:0ACP) <-> Acyl carrier protein + H+ + Dodecanoate (n-C12:0) in the cytosol. Fatty-acyl-ACP hydrolase (EC 3.1.2.21), encoded by FAS1 [YKL182W] and FAS2 [YPL231W].
- Acyl carrier protein + Malonyl-CoA <-> Coenzyme A + Malonyl-[acyl-carrier protein] in the cytosol. Malonyl-CoA-ACP transacylase (EC 2.3.1.-, 2.3.1.0, 2.3.1.39), encoded by FAS1 [YKL182W] and FAS2 [YPL231W].
- Malonyl-CoA + 2 Nicotinamide adenine dinucleotide phosphate - reduced + 3 H+ + Dodecanoate (n-C12:0) -> CO2 + Tetradecanoate (n-C14:0) + Coenzyme A + 2 Nicotinamide adenine dinucleotide phosphate + H2O in the cytosol. Fatty acid synthase  n C140 (EC 2.3.1.85), encoded by FAS1 [YKL182W] and FAS2 [YPL231W] and ACB1 [YGR037C] and ACC1 [YNR016C].
- Tetradecanoate (n-C14:0) + ATP + Coenzyme A <-> Diphosphate + Tetradecanoyl-CoA (n-C14:0CoA) + AMP in the cytosol. Fatty acid  CoA ligase  tetradecanoate, encoded by FAA4 [YMR246W] or FAA1 [YOR317W] or FAA3 [YIL009W].
- Nicotinamide adenine dinucleotide phosphate - reduced + H+ + Tetradecanoyl-CoA (n-C14:0CoA) + O2 -> 2 H2O + Tetradecenoyl-CoA (n-C14:1CoA) + Nicotinamide adenine dinucleotide phosphate in the cytosol. Myristicoyl CoA desaturase  n C140CoA   n C141CoA (EC 1.14.19.1), no gene assigned.
- Tetradecenoate (n-C14:1) + ATP + Coenzyme A <-> Diphosphate + Tetradecenoyl-CoA (n-C14:1CoA) + AMP in the cytosol. Fatty acid  CoA ligase  tetradecenoate (EC 6.2.1.3), encoded by FAA4 [YMR246W] or FAA1 [YOR317W] or FAA3 [YIL009W].
- Tetradecanoyl-CoA (n-C14:0CoA) + Malonyl-CoA + 2 Nicotinamide adenine dinucleotide phosphate - reduced + 3 H+ -> CO2 + Palmitoyl-CoA (n-C16:0CoA) + 2 Nicotinamide adenine dinucleotide phosphate + H2O + Coenzyme A in the cytosol. Fatty acyl CoA synthase  n C160CoA (EC 2.3.1.86), encoded by FAS1 [YKL182W] and FAS2 [YPL231W] and ACB1 [YGR037C] and ACC1 [YNR016C].
- Nicotinamide adenine dinucleotide phosphate - reduced + H+ + Palmitoyl-CoA (n-C16:0CoA) + O2 -> Hexadecenoyl-CoA (n-C16:1CoA) + Nicotinamide adenine dinucleotide phosphate + 2 H2O in the cytosol. Palmitoyl CoA desaturase  n C160CoA   n C161CoA (EC 1.14.19.1), encoded by OLE1 [YGL055W].
- Hexadecenoate (n-C16:1) + ATP + Coenzyme A <-> Diphosphate + Hexadecenoyl-CoA (n-C16:1CoA) + AMP in the cytosol. Fatty acid  CoA ligase  hexadecenoate, encoded by FAA4 [YMR246W] or FAA1 [YOR317W] or FAA3 [YIL009W].
- Hexadecanoate (n-C16:0) + ATP + Coenzyme A <-> Diphosphate + Palmitoyl-CoA (n-C16:0CoA) + AMP in the cytosol. Fatty acid  CoA ligase  hexadecanoate (EC 6.2.1.3), encoded by FAA4 [YMR246W] or FAA1 [YOR317W] or FAA3 [YIL009W].
- Malonyl-CoA + Palmitoyl-CoA (n-C16:0CoA) + 2 Nicotinamide adenine dinucleotide phosphate - reduced + 3 H+ -> CO2 + 2 Nicotinamide adenine dinucleotide phosphate + Stearoyl-CoA (n-C18:0CoA) + H2O + Coenzyme A in the cytosol. Fatty acyl CoA synthase  n C180CoA (EC 2.3.1.86), encoded by ACC1 [YNR016C] and ACB1 [YGR037C] and FAS2 [YPL231W] and FAS1 [YKL182W].
- Nicotinamide adenine dinucleotide phosphate - reduced + H+ + Stearoyl-CoA (n-C18:0CoA) + O2 -> Nicotinamide adenine dinucleotide phosphate + 2 H2O + Octadecenoyl-CoA (n-C18:1CoA) in the cytosol. Stearoyl CoA desaturase  n C180CoA   n C181CoA (EC 1.14.19.1), encoded by OLE1 [YGL055W].
- Nicotinamide adenine dinucleotide phosphate - reduced + H+ + Octadecenoyl-CoA (n-C18:1CoA) + O2 -> Nicotinamide adenine dinucleotide phosphate + Octadecynoyl CoA n C182CoA + 2 H2O in the cytosol. Oleoyl CoA desaturase  n C181CoA   n C182CoA, no gene assigned.
- ATP + Coenzyme A + Octadecadienoate n C182 <-> Diphosphate + Octadecynoyl CoA n C182CoA + AMP in the cytosol. Fatty acid  CoA ligase  octadecynoate, encoded by FAA3 [YIL009W] or FAA4 [YMR246W] or FAA1 [YOR317W].
- Octadecenoate (n-C18:1) + ATP + Coenzyme A <-> Diphosphate + Octadecenoyl-CoA (n-C18:1CoA) + AMP in the cytosol. Fatty acid  CoA ligase  octadecenoate, encoded by FAA4 [YMR246W] or FAA1 [YOR317W] or FAA3 [YIL009W].
- Octadecanoate (n-C18:0) + ATP + Coenzyme A <-> Diphosphate + Stearoyl-CoA (n-C18:0CoA) + AMP in the cytosol. Fatty acid  CoA ligase  octadecanoate (EC 6.2.1.3), encoded by FAA4 [YMR246W] or FAA1 [YOR317W] or FAA3 [YIL009W].
- Tetradecanoate (n-C14:0) + Malonyl-CoA + 2 Nicotinamide adenine dinucleotide phosphate - reduced + 3 H+ -> CO2 + 2 Nicotinamide adenine dinucleotide phosphate + H2O + Hexadecanoate (n-C16:0) + Coenzyme A in the cytosol. Fatty acid synthase  n C160 (EC 2.3.1.85), encoded by FAS1 [YKL182W] and FAS2 [YPL231W] and ACB1 [YGR037C] and ACC1 [YNR016C].
- Malonyl-CoA + 2 Nicotinamide adenine dinucleotide phosphate - reduced + Hexadecanoate (n-C16:0) + 3 H+ -> CO2 + Octadecanoate (n-C18:0) + 2 Nicotinamide adenine dinucleotide phosphate + H2O + Coenzyme A in the cytosol. Fatty acid synthase  n C180 (EC 2.3.1.85), encoded by ACC1 [YNR016C] and ACB1 [YGR037C] and FAS2 [YPL231W] and FAS1 [YKL182W].
- 3 Malonyl-CoA + Octadecanoate (n-C18:0) + 6 Nicotinamide adenine dinucleotide phosphate - reduced + 9 H+ -> 3 CO2 + Tetracosanoate n C240 + 6 Nicotinamide adenine dinucleotide phosphate + 3 H2O + 3 Coenzyme A in the cytosol. Fatty acid synthase  n C240   lumped reaction, encoded by ELO2 [YCR034W].
- Tetracosanoate n C240 + Malonyl-CoA + 2 Nicotinamide adenine dinucleotide phosphate - reduced + 3 H+ -> CO2 + Hexacosanoate n C260 + 2 Nicotinamide adenine dinucleotide phosphate + H2O + Coenzyme A in the cytosol. Fatty acid synthase  n C260, encoded by ELO3 [YLR372W].
- Coenzyme A + ATP + Tetracosanoate n C240 <-> AMP + Tetracosanoyl CoA n C240CoA + Diphosphate in the peroxisome/glyoxysome. Fatty acid  CoA ligase  n C240   peroxisomal, encoded by FAT1 [YBR041W].
- Octanoate (n-C8:0) + Coenzyme A + ATP <-> Octanoyl-CoA (n-C8:0CoA) + AMP + Diphosphate in the peroxisome/glyoxysome. Fatty acid  CoA ligase  octanoate   peroxisomal (EC 6.2.1.3), encoded by FAA2 [YER015W].
- Coenzyme A + ATP + Hexadecenoate (n-C16:1) <-> AMP + Diphosphate + Hexadecenoyl-CoA (n-C16:1CoA) in the peroxisome/glyoxysome. Fatty acid  CoA ligase  hexadecenoate   peroxisomal, encoded by FAA2 [YER015W].
- Tetradecanoate (n-C14:0) + Coenzyme A + ATP <-> Tetradecanoyl-CoA (n-C14:0CoA) + AMP + Diphosphate in the peroxisome/glyoxysome. Fatty acid  CoA ligase  tetradecanoate   peroxisomal, encoded by FAA2 [YER015W].
- Coenzyme A + Hexacosanoate n C260 + ATP <-> Diphosphate + Hexacosanoyl CoA n C260CoA + AMP in the peroxisome/glyoxysome. Fatty acid  CoA ligase  n C260   peroxisomal, encoded by FAT1 [YBR041W].
- H+ + ATP + NMN -> Diphosphate + Nicotinamide adenine dinucleotide in the cytosol. Nicotinamide-nucleotide adenylyltransferase (EC 2.7.7.1, 2.7.7.18), encoded by NMA2 [YGR010W].
- 2 Acetyl-CoA -> Acetoacetyl-CoA + Coenzyme A in the mitochondria. Acetyl CoA C acetyltransferase  mitochondrial (EC 2.3.1.9), encoded by ERG10 [YPL028W].
- 2 Acetyl-CoA -> Acetoacetyl-CoA + Coenzyme A in the cytosol. Acetyl-CoA C-acetyltransferase (EC 2.3.1.9), encoded by ERG10 [YPL028W].
- Coenzyme A + ATP + Tetradecenoate (n-C14:1) <-> AMP + Diphosphate + Tetradecenoyl-CoA (n-C14:1CoA) in the peroxisome/glyoxysome. Fatty acid  CoA ligase  tetradecenoate   peroxisomal (EC 6.2.1.3), encoded by FAA2 [YER015W].
- Coenzyme A + Decanoate (n-C10:0) + ATP <-> AMP + Diphosphate + Decanoyl-CoA (n-C10:0CoA) in the peroxisome/glyoxysome. Fatty acid  CoA ligase  decanoate   peroxisomal (EC 6.2.1.3), encoded by FAA2 [YER015W].
- Hexadecanoate (n-C16:0) + Coenzyme A + ATP <-> AMP + Diphosphate + Palmitoyl-CoA (n-C16:0CoA) in the peroxisome/glyoxysome. Fatty acid  CoA ligase  hexadecanoate   peroxisomal (EC 6.2.1.3), encoded by FAA2 [YER015W].
- Acetyl-CoA + ATP + Bicarbonate <-> ADP + Phosphate + Malonyl-CoA + H+ in the cytosol. Acetyl-CoA carboxylase (EC 6.4.1.2), encoded by ACC1 [YNR016C].
- 3 Malonyl-CoA + Acetyl-CoA + 6 Nicotinamide adenine dinucleotide phosphate - reduced + 9 H+ -> 3 CO2 + 6 Nicotinamide adenine dinucleotide phosphate + 3 H2O + Octanoyl-CoA (n-C8:0CoA) + 3 Coenzyme A in the cytosol. Fatty acyl CoA synthase  n C80CoA   lumped reaction (EC 2.3.1.86), encoded by FAS1 [YKL182W] and FAS2 [YPL231W] and ACB1 [YGR037C] and ACC1 [YNR016C].
- Malonyl-CoA + 2 Nicotinamide adenine dinucleotide phosphate - reduced + Octanoyl-CoA (n-C8:0CoA) + 3 H+ -> CO2 + Decanoyl-CoA (n-C10:0CoA) + 2 Nicotinamide adenine dinucleotide phosphate + H2O + Coenzyme A in the cytosol. Fatty acyl CoA synthase  n C100CoA (EC 2.3.1.86), encoded by FAS1 [YKL182W] and FAS2 [YPL231W] and ACB1 [YGR037C] and ACC1 [YNR016C].
- Decanoyl-CoA (n-C10:0CoA) + Malonyl-CoA + 2 Nicotinamide adenine dinucleotide phosphate - reduced + 3 H+ -> CO2 + Dodecanoyl-CoA (n-C12:0CoA) + 2 Nicotinamide adenine dinucleotide phosphate + H2O + Coenzyme A in the cytosol. Fatty acyl CoA synthase  n C120CoA (EC 2.3.1.86), encoded by ACC1 [YNR016C] and ACB1 [YGR037C] and FAS2 [YPL231W] and FAS1 [YKL182W].
- Dodecanoyl-CoA (n-C12:0CoA) + Malonyl-CoA + 2 Nicotinamide adenine dinucleotide phosphate - reduced + 3 H+ -> CO2 + Tetradecanoyl-CoA (n-C14:0CoA) + 2 Nicotinamide adenine dinucleotide phosphate + H2O + Coenzyme A in the cytosol. Fatty acyl CoA synthase  n C140CoA (EC 2.3.1.86), encoded by ACC1 [YNR016C] and ACB1 [YGR037C] and FAS2 [YPL231W] and FAS1 [YKL182W].
- 3 Malonyl-CoA + Acetyl-CoA + 6 Nicotinamide adenine dinucleotide phosphate - reduced + 8 H+ -> 3 CO2 + 6 Nicotinamide adenine dinucleotide phosphate + Octanoate (n-C8:0) + 2 H2O + 4 Coenzyme A in the cytosol. Fatty acid synthase  n C80   lumped reaction (EC 2.3.1.85), encoded by ACC1 [YNR016C] and ACB1 [YGR037C] and FAS2 [YPL231W] and FAS1 [YKL182W].
- Malonyl-CoA + 2 Nicotinamide adenine dinucleotide phosphate - reduced + Octanoate (n-C8:0) + 3 H+ -> CO2 + Decanoate (n-C10:0) + 2 Nicotinamide adenine dinucleotide phosphate + H2O + Coenzyme A in the cytosol. Fatty acid synthase  n C100 (EC 2.3.1.85), encoded by ACC1 [YNR016C] and ACB1 [YGR037C] and FAS2 [YPL231W] and FAS1 [YKL182W].
- Malonyl-CoA + Decanoate (n-C10:0) + 2 Nicotinamide adenine dinucleotide phosphate - reduced + 3 H+ -> CO2 + Coenzyme A + H2O + Dodecanoate (n-C12:0) + 2 Nicotinamide adenine dinucleotide phosphate in the cytosol. Fatty acid synthase  n C120 (EC 2.3.1.85), encoded by ACC1 [YNR016C] and ACB1 [YGR037C] and FAS2 [YPL231W] and FAS1 [YKL182W].
- H2O + Nicotinamide adenine dinucleotide -> 2 H+ + AMP + NMN in the peroxisome/glyoxysome. NAD diphosphatase  peroxisomal (EC 3.6.1.22, 3.6.1.9), encoded by NPY1 [YGL067W].
- (S)-3-Hydroxyacyl-CoA + Nicotinamide adenine dinucleotide <-> H+ + 3-Oxoacyl-CoA + Nicotinamide adenine dinucleotide - reduced in the peroxisome/glyoxysome. HACDp (EC 1.1.1.211, 1.1.1.35), encoded by FOX2 [YKR009C].
- 3-Oxoacyl-CoA + Coenzyme A -> Acetyl-CoA + Acyl-CoA in the peroxisome/glyoxysome. KATp (EC 2.3.1.16), encoded by POT1 [YIL160C].
- Malonyl-[acyl-carrier protein] + Palmitoyl-ACP (n-C16:0ACP) + 3 H+ + 2 Nicotinamide adenine dinucleotide phosphate - reduced -> Octadecanoyl-ACP (n-C18:0ACP) + CO2 + H2O + 2 Nicotinamide adenine dinucleotide phosphate + Acyl carrier protein in the mitochondria. Fatty acyl ACP synthase  n C180ACP   mitochondrial, encoded by OAR1 [YKL055C] and ACP1 [YKL192C] and CEM1 [YER061C] and MCT1 [YOR221C].
- Malonyl-CoA + Acyl carrier protein <-> Coenzyme A + Malonyl-[acyl-carrier protein] in the mitochondria. Malonyl CoA ACP transacylase  mitochondrial (EC 2.3.1.-, 2.3.1.0, 2.3.1.39), encoded by MCT1 [YOR221C].
- Acetyl-ACP + 3 Malonyl-[acyl-carrier protein] + 9 H+ + 6 Nicotinamide adenine dinucleotide phosphate - reduced -> Octanoyl-ACP (n-C8:0ACP) + 3 CO2 + 3 H2O + 6 Nicotinamide adenine dinucleotide phosphate + 3 Acyl carrier protein in the mitochondria. Fatty acyl ACP synthase  n C80ACP   mitochondrial  lumped reaction, encoded by OAR1 [YKL055C] and ACP1 [YKL192C] and CEM1 [YER061C] and MCT1 [YOR221C].
- Acetyl-CoA + Acyl carrier protein <-> Coenzyme A + Acetyl-ACP in the mitochondria. Acetyl CoA ACP transacylase (EC 2.3.1.-, 2.3.1.179, 2.3.1.180), encoded by CEM1 [YER061C].
- Malonyl-[acyl-carrier protein] + 3 H+ + Octanoyl-ACP (n-C8:0ACP) + 2 Nicotinamide adenine dinucleotide phosphate - reduced -> 2 Nicotinamide adenine dinucleotide phosphate + Decanoyl-ACP (n-C10:0ACP) + CO2 + H2O + Acyl carrier protein in the mitochondria. Fatty acyl ACP synthase  n C100ACP   mitochondrial, encoded by OAR1 [YKL055C] and ACP1 [YKL192C] and CEM1 [YER061C] and MCT1 [YOR221C].
- Malonyl-[acyl-carrier protein] + 3 H+ + Decanoyl-ACP (n-C10:0ACP) + 2 Nicotinamide adenine dinucleotide phosphate - reduced -> H2O + CO2 + Dodecanoyl-ACP (n-C12:0ACP) + 2 Nicotinamide adenine dinucleotide phosphate + Acyl carrier protein in the mitochondria. Fatty acyl ACP synthase  n C120ACP   mitochondrial, encoded by OAR1 [YKL055C] and ACP1 [YKL192C] and CEM1 [YER061C] and MCT1 [YOR221C].
- Malonyl-[acyl-carrier protein] + Dodecanoyl-ACP (n-C12:0ACP) + 3 H+ + 2 Nicotinamide adenine dinucleotide phosphate - reduced -> CO2 + Myristoyl-ACP (n-C14:0ACP) + H2O + 2 Nicotinamide adenine dinucleotide phosphate + Acyl carrier protein in the mitochondria. Fatty acyl ACP synthase  n C140ACP   mitochondrial, encoded by OAR1 [YKL055C] and ACP1 [YKL192C] and CEM1 [YER061C] and MCT1 [YOR221C].
- Malonyl-[acyl-carrier protein] + Myristoyl-ACP (n-C14:0ACP) + 3 H+ + 2 Nicotinamide adenine dinucleotide phosphate - reduced -> CO2 + Palmitoyl-ACP (n-C16:0ACP) + H2O + 2 Nicotinamide adenine dinucleotide phosphate + Acyl carrier protein in the mitochondria. Fatty acyl ACP synthase  n C160ACP   mitochondrial, encoded by CEM1 [YER061C] and ACP1 [YKL192C] and OAR1 [YKL055C] and MCT1 [YOR221C].
- Malonyl-[acyl-carrier protein] + Palmitoyl-ACP (n-C16:0ACP) + 4 H+ + 3 Nicotinamide adenine dinucleotide phosphate - reduced + O2 -> Acyl carrier protein + Cis-octadec-11-enoyl-[acyl-carrier protein] (n-C18:1) + CO2 + 3 H2O + 3 Nicotinamide adenine dinucleotide phosphate in the mitochondria. Fatty acyl ACP synthase  n C181ACP   mitochondrial, encoded by CEM1 [YER061C] and ACP1 [YKL192C] and OAR1 [YKL055C] and MCT1 [YOR221C].
- Malonyl-[acyl-carrier protein] + Palmitoyl-ACP (n-C16:0ACP) + 5 H+ + 4 Nicotinamide adenine dinucleotide phosphate - reduced + 2 O2 -> Octadecynoyl ACP n C182ACP + Acyl carrier protein + CO2 + 5 H2O + 4 Nicotinamide adenine dinucleotide phosphate in the mitochondria. Fatty acyl ACP synthase  n C182ACP   mitochondrial, encoded by CEM1 [YER061C] and ACP1 [YKL192C] and OAR1 [YKL055C] and MCT1 [YOR221C].
- Malonyl-[acyl-carrier protein] + Myristoyl-ACP (n-C14:0ACP) + 4 H+ + 3 Nicotinamide adenine dinucleotide phosphate - reduced + O2 -> Acyl carrier protein + Cis-hexadec-9-enoyl-[acyl-carrier protein] (n-C16:1) + CO2 + 3 H2O + 3 Nicotinamide adenine dinucleotide phosphate in the mitochondria. Fatty acyl ACP synthase  n C161ACP   mitochondrial, encoded by CEM1 [YER061C] and ACP1 [YKL192C] and OAR1 [YKL055C] and MCT1 [YOR221C].
- Malonyl-[acyl-carrier protein] + Dodecanoyl-ACP (n-C12:0ACP) + 4 H+ + 3 Nicotinamide adenine dinucleotide phosphate - reduced + O2 -> Acyl carrier protein + Cis-tetradec-7-enoyl-[acyl-carrier protein] (n-C14:1) + CO2 + 3 H2O + 3 Nicotinamide adenine dinucleotide phosphate in the mitochondria. Fatty acyl ACP synthase  n C141ACP   mitochondrial, encoded by OAR1 [YKL055C] and ACP1 [YKL192C] and CEM1 [YER061C] and MCT1 [YOR221C].

Genes: FAA2, FAS1, FAS2, ACB1, ACC1, FAA4, FAA1, FAA3, FAT1, OLE1, ELO3, OAR1, ACP1, CEM1, MCT1, POT1, NMA2, ELO2, ERG10, NPY1, FOX2